One subsystem of Generated by homology with MetaCyc database (JunGeng/Microbiota-D3), a genome-scale metabolic model of Bifidobacterium catenulatum DSM 16992 = JCM 1194 = LMG 11043: 6 reactions and 6 genes.

1. citrate synthase, EC 2.3.3.16, 2.3.3.1
   acetyl-CoA + oxaloacetate + H2O -> citrate + coenzyme A + H+  (system)
   Genes: BBCT_RS02265 [WP_003835713.1]

2. citrate hydro-lyase;citrate dehydratase;citrate hydro-lyase (cis-aconitate-forming);aconitase;aconitate hydratase;Cytoplasmic aconitate hydratase
   citrate <-> cis-aconitate + H2O  (system)
   Genes: acnA [WP_047750655.1]

3. D-threo-isocitrate hydro-lyase (cis-aconitate-forming);aconitate hydratase;aconitase
   cis-aconitate + H2O <-> D-threo-isocitrate  (system)
   Genes: acnA [WP_047750655.1]

4. isocitrate dehydrogenase;NADP-dependent isocitrate dehydrogenase;NADP+-dependent isocitrate dehydrogenase, EC 1.1.1.42
   NADP+ + D-threo-isocitrate <-> 2-oxoglutarate + CO2 + NADPH  (system)
   Genes: BBCT_RS04500 [WP_003834925.1]

5. succinate dehydrogenase (quinone), EC 1.3.5.1
   ETR-Quinones + succinate -> ETR-Quinols + fumarate  (system)
   Genes: BBCT_RS03065 [WP_003836583.1]

6. succinyl-CoA synthetase (ADP-forming);succinate-CoA ligase;Succinyl-CoA ligase;succinyl-CoA ligase, EC 6.2.1.5
   ATP + coenzyme A + succinate <-> ADP + phosphate + succinyl-CoA  (system)
   Genes: sucC [WP_003834752.1] or sucD [WP_003834754.1]

Genes: BBCT_RS02265, acnA, BBCT_RS04500, BBCT_RS03065, sucC, sucD

Subsystem: TCA cycle I (prokaryotic)